552398.0 (lanl/friendlyNets): Phenylalanine, tyrosine and tryptophan biosynthesis
Organism: Ruminococcaceae bacterium D16
18 reactions and 12 genes.
The model file names no subsystems; reactions are grouped by the subsystem or pathway that their identifiers have in BiGG, VMH, KEGG or MetaCyc, so a group may be only a fragment of its pathway.

1. L-arogenate:NADP+ oxidoreductase, EC 1.3.1.78, 1.3.1.79
   Pretyrosine + NADP → L-Tyrosine + NADPH + CO2  (cytosol)
   Genes: EGJ46456.1

2. ATP:shikimate 3-phosphotransferase, EC 2.7.1.71
   Shikimate + ATP → 3-phosphoshikimate + ADP + H+  (cytosol)
   Genes: EGJ47255.1

3. Phosphoenolpyruvate:3-phosphoshikimate 5-O-(1-carboxyvinyl)-transferase, EC 2.5.1.19
   Phosphoenolpyruvate + 3-phosphoshikimate ⇌ Phosphate + 5-O--1-Carboxyvinyl-3-phosphoshikimate  (cytosol)
   Genes: EGJ46458.1

4. 5-O-(1-Carboxyvinyl)-3-phosphoshikimate phosphate-lyase (chorismate-forming), EC 4.2.3.5
   5-O--1-Carboxyvinyl-3-phosphoshikimate → Phosphate + Chorismate  (cytosol)
   Genes: EGJ46459.1

5. Chorismate pyruvatemutase, EC 5.4.99.5
   Chorismate → Prephenate  (cytosol)
   Genes: EGJ46460.2 or EGJ46460.2

6. Prephenate:NAD+ oxidoreductase(decarboxylating), EC 1.3.1.12
   Prephenate + NAD → p-hydroxyphenylpyruvate + NADH + CO2  (cytosol)
   Genes: EGJ46458.1

7. prephenate hydro-lyase (decarboxylating; phenylpyruvate-forming), EC 4.2.1.51, 4.2.1.91
   H+ + Prephenate → Phenylpyruvate + H2O + CO2  (cytosol)
   Genes: EGJ46460.2 or EGJ46460.2

8. Chorismate pyruvate-lyase (amino-accepting), EC 4.1.3.27
   L-Glutamine + Chorismate → Pyruvate + L-Glutamate + H+ + Anthranilate  (cytosol)

9. N-(5-Phospho-D-ribosyl)anthranilate:pyrophosphate phosphoribosyl-transferase, EC 2.4.2.18
   Anthranilate + PRPP → N-5-phosphoribosyl-anthranilate + PPi + H+  (cytosol)
   Genes: EGJ47882.1

10. N-(5-Phospho-beta-D-ribosyl)anthranilate ketol-isomerase, EC 5.3.1.24
   N-5-phosphoribosyl-anthranilate → 1-(2-carboxyphenylamino)-1-deoxyribulose 5-phosphate  (cytosol)

11. 1-(2-Carboxyphenylamino)-1-deoxy-D-ribulose-5-phosphate carboxy-lyase(cyclizing), EC 4.1.1.48
   1-(2-carboxyphenylamino)-1-deoxyribulose 5-phosphate + H+ → H2O + CO2 + Indoleglycerol phosphate  (cytosol)
   Genes: EGJ47883.1

12. (1S,2R)-1-C-(indol-3-yl)glycerol 3-phosphate D-glyceraldehyde-3-phosphate-lyase, EC 4.1.2.8, 4.2.1.20
   Indoleglycerol phosphate ⇌ Glyceraldehyde3-phosphate + indol  (cytosol)
   Genes: EGJ47884.1

13. L-serine hydro-lyase (adding indole; L-tryptophan-forming), EC 4.2.1.122, 4.2.1.20
   L-Serine + indol → L-Tryptophan + H2O  (cytosol)
   Genes: EGJ47884.1

14. Shikimate:NADP+ 3-oxidoreductase, EC 1.1.1.25, 1.1.1.282
   NADP + Shikimate ⇌ 3-Dehydroshikimate + NADPH + H+  (cytosol)
   Genes: EGJ46461.1

15. Phosphoenolpyruvate:D-erythrose-4-phosphate C-(1-carboxyvinyl)transferase (phosphate hydrolysing, 2-carboxy-2-oxoethyl-forming), EC 2.5.1.54, 4.1.2.15
   H2O + Phosphoenolpyruvate + D-Erythrose4-phosphate → Phosphate + DAHP  (cytosol)
   Genes: EGJ46455.2

16. 2-Dehydro-3-deoxy-D-arabino-heptonate 7-phosphate phosphate-lyase (cyclyzing), EC 4.2.3.4
   DAHP → 5-Dehydroquinate + Phosphate  (cytosol)
   Genes: EGJ46457.1

17. 3-Dehydroquinate hydro-lyase, EC 4.2.1.10
   5-Dehydroquinate → H2O + 3-Dehydroshikimate  (cytosol)
   Genes: EGJ46462.1

18. L-arogenate:NAD+ oxidoreductase, EC 1.3.1.43, 1.3.1.79
   NAD + Pretyrosine → NADH + CO2 + L-Tyrosine  (cytosol)
   Genes: EGJ46456.1

Genes: EGJ47884.1, EGJ46456.1, EGJ47255.1, EGJ46458.1, EGJ46457.1, EGJ46460.2, EGJ46461.1, EGJ46459.1, EGJ47882.1, EGJ46462.1, EGJ46455.2, EGJ47883.1